EMBL GEMs Bartonella quintana str Toulouse: Nucleotides
Organism: Bartonella quintana str Toulouse
3 reactions and 1 gene.
The model file names no subsystems; reactions are grouped by the subsystem or pathway that their identifiers have in BiGG, VMH, KEGG or MetaCyc, so a group may be only a fragment of its pathway.

1. Adenylate kinase (d form) (ADKd)
   DAMP + DATP <-> 2 DADP  (cytosol)
   Genes: MF1_RS02295

2. Adenylate kinase (CPK1)
   CMP + CTP <-> 2 CDP  (cytosol)
   Genes: MF1_RS02295

3. Adenylate kinase (CYTK2_1)
   CTP + DCMP <-> CDP + DCDP  (cytosol)
   Genes: MF1_RS02295